# Cardiolipin Biosynthesis CL(a-13:0/a-25:0/i-21:0/i-16:0) (SMP0045214, PW046118)

Organism: Homo sapiens
Category: Disease

## Summary
Cardiolipin (CL) is an important component of the inner mitochondrial membrane where it constitutes about 20% of the total lipid composition. It is essential for the optimal function of numerous enzymes that are involved in mitochondrial energy metabolism. (Wikipedia) Cardiolipin biosynthesis occurs mainly in the mitochondria, but there also exists an alternative synthesis route for CDP-diacylglycerol that takes place in the endoplasmic reticulum. This second route may supplement this pathway. All membrane-localized enzymes are coloured dark green in the image. First, dihydroxyacetone phosphate (or glycerone phosphate) from glycolysis is used by the cytosolic enzyme glycerol-3-phosphate dehydrogenase [NAD(+)] to synthesize sn-glycerol 3-phosphate. Second, the mitochondrial outer membrane enzyme glycerol-3-phosphate acyltransferase esterifies an acyl-group to the sn-1 position of sn-glycerol 3-phosphate to form 1-acyl-sn-glycerol 3-phosphate (lysophosphatidic acid or LPA). Third, the enzyme 1-acyl-sn-glycerol-3-phosphate acyltransferase converts LPA into phosphatidic acid (PA or 1,2-diacyl-sn-glycerol 3-phosphate) by esterifying an acyl-group to the sn-2 position of the glycerol backbone. PA is then transferred to the inner mitochondrial membrane to continue cardiolipin synthesis. Fourth, magnesium-dependent phosphatidate cytidylyltransferase catalyzes the conversion of PA into CDP-diacylglycerol. Fifth, CDP-diacylglycerol--glycerol-3-phosphate 3-phosphatidyltransferase synthesizes phosphatidylglycerophosphate (PGP). Sixth, phosphatidylglycerophosphatase and protein-tyrosine phosphatase dephosphorylates PGP to form phosphatidylglycerol (PG). Last, cardiolipin synthase catalyzes the synthesis of cardiolipin by transferring a phosphatidyl group from a second CDP-diacylglycerol to PG. It requires a divalent metal cation cofactor. Newly synthesized cardiolipins undergo remodeling, a process carried out by the enzyme tafazzin. A mutated tafazzin gene disrupts this post-synthetic remodeling and causes Barth syndrome (BTHS), an X-linked human disease (PMID: 16973164). BTHS patients seem to lack acyl specificity and consequently, many potential cardiolipin species can exist (PMID: 16226238).

## Proteins
Phosphatidate cytidylyltransferase 2 (CDS2, O95674); Cardiolipin synthase (CRLS1, Q9UJA2); CDP-diacylglycerol--glycerol-3-phosphate 3-phosphatidyltransferase, mitochondrial (PGS1, Q32NB8); Glycerol-3-phosphate acyltransferase 1, mitochondrial (GPAM, Q9HCL2); Glycerol-3-phosphate dehydrogenase [NAD(+)], cytoplasmic (GPD1, P21695); Phosphatidylglycerophosphatase and protein-tyrosine phosphatase 1 (PTPMT1, Q8WUK0); 1-acyl-sn-glycerol-3-phosphate acyltransferase epsilon (AGPAT5, Q9NUQ2)

## Metabolites
Anteisopentacosanoyl-CoA; Anteisotridecanoyl-CoA; CDP-DG(a-13:0/a-25:0); CDP-DG(i-21:0/i-16:0); CL(a-13:0/a-25:0/i-21:0/i-16:0); Coenzyme A; Cytidine monophosphate; Cytidine triphosphate; Dihydroxyacetone phosphate; Glycerol 3-phosphate; Hydrogen Ion; LPA(a-13:0/0:0); NAD; NADH; PA(a-13:0/a-25:0); PG(a-13:0/a-25:0); PGP(a-13:0/a-25:0); Phosphate; Pyrophosphate; Water

## Reactions and transport
1. NADH + Dihydroxyacetone phosphate + Hydrogen Ion => NAD + Glycerol 3-phosphate; catalysed by Glycerol-3-phosphate dehydrogenase [NAD(+)], cytoplasmic (GPD1)
2. Anteisotridecanoyl-CoA + Glycerol 3-phosphate => Coenzyme A + LPA(a-13:0/0:0); catalysed by Glycerol-3-phosphate acyltransferase 1, mitochondrial (GPAM)
3. Anteisopentacosanoyl-CoA + LPA(a-13:0/0:0) => Coenzyme A + PA(a-13:0/a-25:0); catalysed by 1-acyl-sn-glycerol-3-phosphate acyltransferase epsilon (AGPAT5)
4. Cytidine triphosphate + PA(a-13:0/a-25:0) => CDP-DG(a-13:0/a-25:0) + Pyrophosphate; catalysed by Phosphatidate cytidylyltransferase 2 (CDS2); EC 2.7.7.41
5. CDP-DG(a-13:0/a-25:0) + Glycerol 3-phosphate => PGP(a-13:0/a-25:0) + Cytidine monophosphate; catalysed by CDP-diacylglycerol--glycerol-3-phosphate 3-phosphatidyltransferase, mitochondrial (PGS1); EC 2.7.8.5
6. PGP(a-13:0/a-25:0) + Water => PG(a-13:0/a-25:0) + Phosphate; catalysed by Phosphatidylglycerophosphatase and protein-tyrosine phosphatase 1 (PTPMT1)
7. PG(a-13:0/a-25:0) + CDP-DG(i-21:0/i-16:0) => Cytidine monophosphate + CL(a-13:0/a-25:0/i-21:0/i-16:0); catalysed by Cardiolipin synthase (CRLS1)

## Linked pathways
Glycolysis via Dihydroxyacetone phosphate

## References
PMID 16678169, PMID 21173190, PMID 22409430, PMID 18238778, PMID 16460752, PMID 24549054, PMID 7772607, PMID 14702039, PMID 17974005